One subsystem of Gut microbiome atlas model msp_1523, a genome-scale metabolic model of Desulfovibrio sp. Dsv1 (metagenomic species pangenome msp_1523): 17 reactions.
The model file names no subsystems; reactions are grouped by the subsystem or pathway that their identifiers have in BiGG, VMH, KEGG or MetaCyc, so a group may be only a fragment of its pathway.

- Acetyl-CoA + L-Serine -> CoA + O-Acetyl-L-serine in the cytosol. serine O-acetyltransferase (EC 2.3.1.30), no gene assigned.
- H2S + O-Acetyl-L-serine -> Acetate + H+ + L-Cysteine in the cytosol. O3-Acetyl-L-serine acetate-lyase (adding hydrogen sulfide) (EC 2.5.1.47, 2.5.1.65, 4.2.99.8), no gene assigned.
- H2O + L-Cysteine -> NH3 + Pyruvate + H2S in the cytosol. L-Cysteine L-homocysteine-lyase (deaminating) (EC 4.1.99.1, 4.4.1.1, 4.4.1.8), no gene assigned.
- H2O + L-Cystine <-> NH3 + Pyruvate + Thiocysteine in the cytosol. L-Cystine Lysteine-lyase (deaminating) (EC 4.4.1.1, 4.4.1.8), no gene assigned.
- 3-Sulfolactate <-> Pyruvate + Sulfite in the cytosol. 3-sulfolactate bisulfite-lyase (EC 4.4.1.24), no gene assigned.
- H2S + O-Acetyl-L-homoserine -> Acetate + H+ + Homocysteine in the cytosol. O-Acetyl-L-homoserine acetate-lyase (adding methanethiol) (EC 2.5.1.49, 4.2.99.8, 4.2.99.10), no gene assigned.
- Adenosine + Homocysteine -> H2O + S-Adenosyl-homocysteine in the cytosol. S-Adenosyl-L-homocysteine hydrolase (EC 3.3.1.1), no gene assigned.
- H2O + S-Adenosyl-homocysteine <-> Adenine + S-Ribosylhomocysteine in the cytosol. S-Adenosyl-L-homocysteine homocysteinylribohydrolase (EC 3.2.2.9), no gene assigned.
- 5-Methyltetrahydrofolate + Homocysteine -> L-Methionine + Tetrahydrofolate in the cytosol. 5-Methyltetrahydrofolate:L-homocysteine S-methyltransferase (EC 2.1.1.13, 2.1.1.14), no gene assigned.
- H2O + ATP + L-Methionine <-> Phosphate + PPi + S-Adenosyl-L-methionine in the cytosol. ATP:L-methione S-adenosyltransferase (EC 2.5.1.6), no gene assigned.
- 2-Oxoglutarate + L-Cysteine <-> L-Glutamate + Mercaptopyruvate in the cytosol. L-Cysteine:2-oxoglutarate aminotransferase (EC 2.6.1.3, 2.6.1.1), no gene assigned.
- 2-Oxoglutarate + L-Cysteate <-> L-Glutamate + 3-Sulfopyruvate in the cytosol. L-Cysteate:2-oxoglutarate aminotransferase (EC 2.6.1.1), no gene assigned.
- L-Glutamate + 3-Sulfinopyruvate -> 2-Oxoglutarate + 3-Sulfinoalanine in the cytosol. 3-Sulfino-L-alanine:2-oxoglutarate aminotransferase (EC 2.6.1.1), no gene assigned.
- L-Serine <-> H2O + Dehydroalanine in the cytosol. L-Serine hydro-lyase (deaminating) (EC 4.3.1.17), no gene assigned.
- H2O + D-Cysteine -> NH3 + Pyruvate + H2S in the cytosol. D-Cysteine sulfide-lyase (deaminating) (EC 4.4.1.15), no gene assigned.
- L-Methionine S-oxide + trdrd -> H2O + L-Methionine + trdox in the cytosol. L-methionine:oxidized-thioredoxin S-oxidoreductase (EC 1.8.4.13, 1.8.4.14), no gene assigned.
- H2S2O3 + O-Acetyl-L-homoserine + trdrd -> Acetate + Sulfite + Homocysteine + trdox in the cytosol. O-Acetyl-L-homoserine acetate-lyase (adding methanethiol) (EC 2.5.1.49), no gene assigned.

Subsystem: Cysteine and methionine metabolism